panAcidaminococcus_sp_D21 (opencobra/cobratoolbox): Peptide metabolism
Organism: Acidaminococcus intestini
18 reactions and 3 genes.

1. Hydrolysis of L-alanyl-L-aspartate
   L-alanyl-L-aspartate + H2O <=> L-alanine + L-aspartate  (cytosol)
   Genes: 563191.3.peg.1885 or (563191.3.peg.207 and 563191.3.peg.408)

2. Hydrolysis of L-alanyl-L-glutamine
   L-alanyl-L-glutamine + H2O <=> L-alanine + L-glutamine  (cytosol)
   Genes: 563191.3.peg.1885 or (563191.3.peg.207 and 563191.3.peg.408)

3. Hydrolysis of L-alanyl-L-glutamate
   L-alanyl-L-glutamate + H2O <=> L-alanine + L-glutamate  (cytosol)
   Genes: 563191.3.peg.1885 or (563191.3.peg.207 and 563191.3.peg.408)

4. Hydrolysis of L-alanylglycine
   L-alanylglycine + H2O <=> L-alanine + Glycine  (cytosol)
   Genes: 563191.3.peg.1885 or (563191.3.peg.207 and 563191.3.peg.408)

5. Hydrolysis of L-alanyl-L-histidine
   L-alanyl-L-histidine + H2O <=> L-alanine + L-histidine  (cytosol)
   Genes: 563191.3.peg.1885 or (563191.3.peg.207 and 563191.3.peg.408)

6. Hydrolysis of L-alanyl-L-leucine
   L-alanyl-L-leucine + H2O <=> L-alanine + L-leucine  (cytosol)
   Genes: 563191.3.peg.1885 or (563191.3.peg.207 and 563191.3.peg.408)

7. Hydrolysis of L-alanyl-L-threonine
   L-alanyl-L-threonine + H2O <=> L-alanine + L-threonine  (cytosol)
   Genes: 563191.3.peg.1885 or (563191.3.peg.207 and 563191.3.peg.408)

8. Hydrolysis of L-methionyl-L-alanine
   H2O + L-methionyl-L-alanine <=> L-alanine + L-methionine  (cytosol)
   Genes: 563191.3.peg.1885 or (563191.3.peg.207 and 563191.3.peg.408)

9. Hydrolysis of Glycyl-L-methionine
   Glycyl-L-methionine + H2O <=> Glycine + L-methionine  (cytosol)
   Genes: 563191.3.peg.1885 or (563191.3.peg.207 and 563191.3.peg.408)

10. Hydrolysis of Glycyl-L-asparagine
   Glycyl-L-asparagine + H2O <=> L-asparagine + Glycine  (cytosol)
   Genes: 563191.3.peg.1885 or (563191.3.peg.207 and 563191.3.peg.408)

11. Hydrolysis of Glycyl-L-aspartate
   Glycyl-L-aspartate + H2O <=> L-aspartate + Glycine  (cytosol)
   Genes: 563191.3.peg.1885 or (563191.3.peg.207 and 563191.3.peg.408)

12. Hydrolysis of Glycyl-L-glutamine
   Glycyl-L-glutamine + H2O <=> L-glutamine + Glycine  (cytosol)
   Genes: 563191.3.peg.1885 or (563191.3.peg.207 and 563191.3.peg.408)

13. Hydrolysis of Glycyl-L-glutamate
   Glycyl-L-glutamate + H2O <=> L-glutamate + Glycine  (cytosol)
   Genes: 563191.3.peg.1885 or (563191.3.peg.207 and 563191.3.peg.408)

14. Hydrolysis of Glycylleucine, EC 3.4.11.2
   Glycylleucine + H2O <=> Glycine + L-leucine  (cytosol)
   Genes: 563191.3.peg.1885 or (563191.3.peg.207 and 563191.3.peg.408)

15. Hydrolysis of Glycylphenylalanine, EC 3.4.11.2, 3.4.13
   Glycylphenylalanine + H2O <=> Glycine + L-phenylalanine  (cytosol)
   Genes: 563191.3.peg.1885 or (563191.3.peg.207 and 563191.3.peg.408)

16. Hydrolysis of Prolylglycine, EC 3.4.13.18
   Glycylproline + H2O <=> Glycine + L-proline  (cytosol)
   Genes: 563191.3.peg.1885 or (563191.3.peg.207 and 563191.3.peg.408)

17. Hydrolysis of Glycyl-L-tyrosine
   Glycyl-L-tyrosine + H2O <=> Glycine + L-tyrosine  (cytosol)
   Genes: 563191.3.peg.1885 or (563191.3.peg.207 and 563191.3.peg.408)

18. Gly-Cys aminopeptidase
   Gly-Cys + H2O => L-cysteine + Glycine  (cytosol)
   Genes: 563191.3.peg.1885 or (563191.3.peg.207 and 563191.3.peg.408)

Genes: 563191.3.peg.1885, 563191.3.peg.207, 563191.3.peg.408